One subsystem of Gut microbiome atlas model msp_0633, a genome-scale metabolic model of Klebsiella michiganensis 1 (metagenomic species pangenome msp_0633): 10 reactions.
The model file names no subsystems; reactions are grouped by the subsystem or pathway that their identifiers have in BiGG, VMH, KEGG or MetaCyc, so a group may be only a fragment of its pathway.

1. 2-Acetolactate pyruvate-lyase (carboxylating), EC 2.2.1.6, 4.1.3.18
   2 Pyruvate + H+ -> CO2 + ALCTT  (cytosol)

2. 2,3-Dihydroxy-3-methylbutanoate hydro-lyase, EC 4.2.1.9
   2,3-Dihydroxy-isovalerate -> H2O + 3-Methyl-2-oxobutanoate  (cytosol)

3. ATP:pantothenate 4'-phosphotransferase, EC 2.7.1.33, 2.7.1.34
   ATP + Pantetheine -> ADP + Phosphopantetheine  (cytosol)

4. ATP:pantetheine-4'-phosphate adenylyltransferase, EC 2.7.7.3
   ATP + Phosphopantetheine <-> PPi + Dephospho-CoA  (cytosol)

5. ATP:dephospho-CoA 3'-phosphotransferase, EC 2.7.1.24
   ATP + Dephospho-CoA -> ADP + CoA  (cytosol)

6. Dephospho-CoA nucleotidohydrolase, EC 3.6.1.9
   H2O + Dephospho-CoA -> AMP + Phosphopantetheine  (cytosol)

7. ATP:pantothenate 4'-phosphotransferase, EC 2.7.1.33
   ATP + N-Pantothenoylcysteine <-> ADP + (R)-4'-Phosphopantothenoyl-L-cysteine  (cytosol)

8. N-[(R)-4'-Phosphopantothenoyl]-L-cysteine carboxy-lyase, EC 4.1.1.36
   H+ + (R)-4'-Phosphopantothenoyl-L-cysteine -> CO2 + Phosphopantetheine  (cytosol)

9. CoA:apo-[acyl-carrier-protein] pantetheinephosphotransferase, EC 2.7.8.7
   CoA + apo-ACP -> Adenosine 3-5-bisphosphate + ACP  (cytosol)

10. ATP:pantothenate 4'-phosphotransferase, EC 2.7.1.33
   ATP + PAN -> ADP + 4-phosphopantothenate  (cytosol)

Subsystem: Pantothenate and CoA biosynthesis